Lactobacillus kunkeei DSM 12361 = ATCC 700308 (Tjmoutinho/Lactobacillus): Atrazine degradation
Organism: Apilactobacillus kunkeei DSM 12361 = ATCC 700308
4 reactions and 2 genes.
The model file names no subsystems; reactions are grouped by the subsystem or pathway that their identifiers have in BiGG, VMH, KEGG or MetaCyc, so a group may be only a fragment of its pathway.

1. rxn04779 (rxn04779_c), EC 3.5.4.-
   H2O + H+ + Cyromazine <=> NH3 + N-Cyclopropylammeline  (cytosol)
   Genes: 1423768_._3_._peg_._840

2. rxn04780 (rxn04780_c), EC 3.5.4.-
   H2O + H+ + N-Cyclopropylammeline <=> NH3 + N-Cyclopropylammelide  (cytosol)
   Genes: 1423768_._3_._peg_._840

3. rxn04781 (rxn04781_c), EC 3.5.4.-
   H2O + H+ + N-Cyclopropylammelide <=> Cyanuric acid + Cyclopropylamine  (cytosol)
   Genes: 1423768_._3_._peg_._840

4. biuret amidohydrolase (rxn03849_c), EC 3.5.1.84
   H2O + Biuret <=> NH3 + Allophanate  (cytosol)
   Genes: 1423768_._3_._peg_._851

Genes: 1423768_._3_._peg_._840, 1423768_._3_._peg_._851